Glutathione metabolism in Clostridium botulinum B str Eklund 17B
Subsystem of AGORA2 Clostridium botulinum B str Eklund 17B, a genome-scale metabolic model of Clostridium botulinum B str Eklund 17B, version 2.01. It holds 7 reactions and 14 genes.

- L-cysteinylglycine + H2O → L-cysteine + Glycine in the cytosol. Alanyl Aminopeptidase (Cys-Gly) (EC 3.4.11.1, 3.4.11.2, 3.4.11.23, 3.4.13.-, 3.4.13.18), encoded by (CB17B_RS06520 or CB17B_RS01275) or CB17B_RS00700 or CB17B_RS02735 or CB17B_RS01425.
- ATP + L-cysteine + L-glutamate → ADP + gamma-L-Glutamyl-L-cysteine + H+ + phosphate in the cytosol. Gamma-Glutamylcysteine Synthetase (EC 6.3.2.2), encoded by CB17B_RS08055.
- ATP + gamma-L-Glutamyl-L-cysteine + Glycine → ADP + Reduced glutathione + H+ + phosphate in the cytosol. Glutathione Synthetase (EC 6.3.2.3), encoded by CB17B_RS08055.
- CoA + Reduced glutathione + NADP+ ⇌ CoA-glutathione + NADPH in the cytosol. glutathione:NADP+ oxidoreductase (CoA-acylating), encoded by WP_012422897.1 or CB17B_RS09550 or CB17B_RS08980 or WP_012424228.1.
- gamma-L-Glutamyl-L-cysteine → 5-oxoprolinate + L-cysteine in the cytosol. (5-L-Glutamyl)-L-Amino-Acid 5-Glutamyltransferase (Cyclizing) (EC 2.3.2.4), encoded by WP_012425864.1.
- 5-oxoprolinate + ATP + 2 H2O → ADP + L-glutamate + H+ + phosphate in the cytosol. 5-Oxoproline Amidohydrolase (ATP-Hydrolysing) (Ir) (EC 3.5.2.9), encoded by CB17B_RS04935 or WP_012425057.1.
- N1,N8-Bis(glutathionyl)spermidine + Hydroperoxide ⇌ H2O + ROH + Trypanothione disulfide in the cytosol. trypanothione:hydroperoxide oxidoreductase, encoded by WP_012424515.1.

Genes: CB17B_RS06520, CB17B_RS01275, CB17B_RS00700, CB17B_RS02735, CB17B_RS01425, WP_012422897.1, CB17B_RS09550, CB17B_RS08980, WP_012424228.1, CB17B_RS08055, CB17B_RS04935, WP_012425057.1, WP_012424515.1, WP_012425864.1